657310.3 (emmamglass/Bacterial_Pathogens_GENRE_Database): Taurine and hypotaurine metabolism
Organism: Enterococcus faecalis
4 reactions and 5 genes.
The model file names no subsystems; reactions are grouped by the subsystem or pathway that their identifiers have in BiGG, VMH, KEGG or MetaCyc, so a group may be only a fragment of its pathway.
The model names genes by KEGG entries, such as achr:C2U31_11105. These are probably homologs, not this organism's own genes.

reaction | equation | compartment | EC | gene rule | PMID
rxn34299_c: Acetate Kinase (Ec:2.7.2.1) | ATP + Acetate ⇌ Acetylphosphate + ADP | cytosol | 2.7.2.1, 2.7.2.15 | achr:C2U31_11105 | -
rxn34298_c: Acetyl-Coa:Phosphate Acetyltransferase | Phosphate + Acetyl-CoA ⇌ CoA + Acetylphosphate | cytosol | 2.3.1.8 | efa:EF0949 or rtg:NCTC13098_06494 or efn:DENG_01791 | -
rxn01784_c: 3-Sulfino-L-alanine carboxy-lyase | 3-Sulfinoalanine + H+ → Hypotaurine + CO2 | cytosol | 4.1.1.15, 4.1.1.29 | dalk:DSCA_19510 | -
rxn01231_c: 3-Sulfo-L-Alanine Carboxy-Lyase (Taurine-Forming) | L-Cysteate + H+ → Taurine + CO2 | cytosol | 4.1.1.-, 4.1.1.15, 4.1.1.29 | dalk:DSCA_19510 | -